EMBL GEMs Virgibacillus massiliensis Vm 5, a genome-scale metabolic model of Virgibacillus massiliensis Vm 5: subsystems with one or two reactions
The model file names no subsystems; reactions are grouped by the subsystem or pathway that their identifiers have in BiGG, VMH, KEGG or MetaCyc, so a group may be only a fragment of its pathway.

1. 2 succinyl 6 hydroxy 2 4 cyclohexadiene 1 carboxylate synthase, EC 2.2.1.9, 2.5.1.64, 4.1.1.71
   2-Oxoglutarate + H+ + Isochorismate => 2-Succinyl-6-hydroxy-2,4-cyclohexadiene-1-carboxylate + CO2 + Pyruvate  (cytosol)
   Genes: WP_021288887.1
Subsystem: Ubiquinone and other terpenoid-quinone biosynthesis

1. HPA permease
   H+ [periplasm] + 3 Hydroxyphenylacetic acid [periplasm] => H+ [cytosol] + 3 Hydroxyphenylacetic acid [cytosol]
   Genes: WP_038242695.1
2. HPA monooxygenase, EC 1.14.14.9
   H+ + NADH + O2 + 3 Hydroxyphenylacetic acid => H2O + NAD+ + 3-4-Dihydroxyphenylacetate  (cytosol)
   Genes: WP_031335544.1 and WP_038245536.1
Subsystem: Aromatic Acid Breakdown

1. 3-oxoadipyl-CoA thiolase, EC 2.3.1.174
   CoA + 3-Oxoadipyl-CoA => Acetyl-CoA + Succinyl-CoA  (cytosol)
   Genes: WP_038243039.1 or WP_038243758.1
Subsystem: Benzoate degradation

1. 4-Aminobutyraldehyde:NAD+ oxidoreductase, EC 1.2.1.3
   4-Aminobutanal + H2O + NADP+ => 4-Aminobutanoate + 2 H+ + NADPH  (cytosol)
   Genes: WP_021289135.1
Subsystem: Urea cycle and metabolism of amino groups

1. Acetyl-CoA synthase (propionate), EC 6.2.1.17
   ATP + CoA + Propionate (n-C3:0) => AMP + Propanoyl-CoA + Diphosphate  (cytosol)
   Genes: WP_021290314.1
2. Propionyl-CoA carboxylase, EC 6.4.1.3
   ATP + Bicarbonate + Propanoyl-CoA => ADP + H+ + (S)-Methylmalonyl-CoA + Phosphate  (cytosol)
   Genes: WP_021291345.1 or WP_038243832.1 or (WP_021291347.1 and WP_038243832.1)
Subsystem: Propanoate metabolism

1. Acetoin dehydrogenase
   CoA + NAD+ + R Acetoin => Acetaldehyde + Acetyl-CoA + H+ + NADH  (cytosol)
   Genes: WP_021290836.1 and WP_038243259.1 and WP_038243260.1
Subsystem: Alternate Carbon, Butanediol Metabolism

1. Acylphosphatase (2), EC 3.6.1.7
   Acetyl phosphate + H2O => Acetate + H+ + Phosphate  (cytosol)
   Genes: WP_021291328.1
Subsystem: Pyruvate Met

1. Adenylate kinase (d form)
   DAMP + DATP <=> 2 DADP  (cytosol)
   Genes: WP_021292691.1
2. Sulfate adenylyltransferase, EC 2.7.7.4
   ATP + H+ + Sulfate => Adenosine 5'-phosphosulfate + Diphosphate  (cytosol)
   Genes: WP_021290223.1
Subsystem: Nucleotides

1. Phosphoribosylaminoimidazole carboxylase  ATP dependent
   5-amino-1-(5-phospho-D-ribosyl)imidazole + ATP + CO2 + H2O => 5-amino-1-(5-phospho-D-ribosyl)imidazole-4-carboxylate + ADP + 2 H+ + Phosphate  (cytosol)
   Genes: WP_021290764.1 and WP_038246441.1
Subsystem: Purine metabolism (De novo)

1. L-alanine dehydrogenase, EC 1.4.1.1
   L-Alanine + H2O + NAD+ => H+ + NADH + Ammonium + Pyruvate  (cytosol)
   Genes: WP_021290859.1 or WP_038241786.1
2. Ornithine transacetylase, EC 2.3.1.35
   N2-Acetyl-L-ornithine + L-Glutamate <=> N-Acetyl-L-glutamate + Ornithine  (cytosol)
   Genes: WP_038245646.1
Subsystem: Amino Acid Metabolism

1. D-alanine transaminase, EC 2.6.1.21
   2-Oxoglutarate + D-Alanine <=> D-Glutamate + Pyruvate  (cytosol)
   Genes: WP_038246423.1
Subsystem: Stickland Reaction

1. Aldehyde dehydrogenase  formaldehyde  NAD, EC 1.2.1.46
   Formaldehyde + H2O + NAD+ => Formate + 2 H+ + NADH  (cytosol)
   Genes: WP_021289152.1 or WP_038241577.1
Subsystem: Redox Metabolism

1. Amylose hydrolysis by alpha-1,4-amylase
   199 H2O + Amylose (n=300 repeat units, alpha-1,4-glc) => 100 D-Glucose + 100 Maltose  (extracellular space)
   Genes: WP_038246033.1
Subsystem: Starch metabolism

1. Anthranilate synthase 2, EC 4.1.3.27
   Chorismate + Ammonium => Anthranilate + H+ + H2O + Pyruvate  (cytosol)
   Genes: WP_021288734.1 and WP_038245798.1
Subsystem: Phenylalanine, tyrosine and tryptophan biosynthesis

1. L-arginine transport via ABC system, EC 3.6.3.21
   ATP [cytosol] + H2O [cytosol] + L-Arginine [extracellular space] => ADP [cytosol] + L-Arginine [cytosol] + H+ [cytosol] + Phosphate [cytosol]
   Genes: WP_021288665.1 and WP_021288666.1 and WP_038245773.1
Subsystem: ATP-driven transport

1. Betaine-aldehyde dehydrogenase, EC 1.2.1.8
   Betaine aldehyde + H2O + NAD+ => Glycine betaine + 2 H+ + NADH  (cytosol)
   Genes: WP_021292444.1 or WP_038245973.1
2. Glycine-cleavage complex, EC 1.4.4.2
   Glycine + H+ + Lipoylprotein => CO2 + S Aminomethyldihydrolipoylprotein  (cytosol)
   Genes: WP_038243781.1 and WP_038243785.1
Subsystem: Glycine, serine and threonine metabolism

1. Betaine-aldehyde dehydrogenase, EC 1.2.1.8
   Betaine aldehyde + H2O + NADP+ => Glycine betaine + 2 H+ + NADPH  (cytosol)
   Genes: WP_021292444.1 or WP_038245973.1
2. CHOLINE-SULFATASE-RXN, EC 3.1.6.6
   H2O + Choline sulfate => Choline + H+ + Sulfate  (cytosol)
   Genes: WP_038242337.1
Subsystem: Alternate Carbon and Nitrogen source, Amines and Polyamines Metabolism

1. Choline dehydrogenase, EC 1.1.1.1
   Choline + NAD+ => Betaine aldehyde + H+ + NADH  (cytosol)
   Genes: WP_021289294.1
2. D amino acid oxidase, EC 1.4.3.3
   D-Alanine + H2O + O2 => Hydrogen peroxide + Ammonium + Pyruvate  (cytosol)
   Genes: WP_038242632.1
Subsystem: Other Amino Acid Metabolism

1. Choline dehydrogenase  FAD dependent, EC 1.1.99.1
   Choline + FAD => Betaine aldehyde + FADH2  (cytosol)
   Genes: WP_021292445.1
Subsystem: Other function

1. 2-dehydro-3-deoxy-D-gluconate transport via proton symport, reversible
   2-Dehydro-3-deoxy-D-gluconate [extracellular space] + H+ [extracellular space] <=> 2-Dehydro-3-deoxy-D-gluconate [cytosol] + H+ [cytosol]
   Genes: WP_021288659.1
2. D sorbitol transport in via proton symport
   H+ [extracellular space] + D-Sorbitol [extracellular space] => H+ [cytosol] + D-Sorbitol [cytosol]
   Genes: WP_038242750.1
Subsystem: Secondary transporters

1. Dihydroneopterin aldolase
   Dihydroneopterin => Glycolaldehyde + 2 Amino 4 hydroxy 6 hydroxymethyl 7 8 dihydropteridine  (cytosol)
   Genes: WP_021290379.1
2. Dihydropteroate synthase
   4-Aminobenzoate + 2 Amino 4 hydroxy 6 hydroxymethyl 7 8 dihydropteridine => Dihydropteroate + H2O  (cytosol)
   Genes: WP_021290378.1
Subsystem: Folate biosynthesis

1. 1,2-Dihydroxy-1,2-dihydrophenylacetyl-CoA Hydratase/Isomerase/Ketothiolase complex
   CoA + 2 H2O + 1,2-Dihydroxy-1,2-dihydrophenylacetyl-CoA => (3S)-3-Hydroxyadipyl-CoA + Acetyl-CoA + H+ + H2  (cytosol)
Subsystem: Phenylacetyl-CoA pathway

1. GTP cyclohydrolase II
   GTP + 3 H2O => Formate + 2 H+ + Diphosphate + 2 5 Diamino 6 hydroxy 4 5 phosphoribosylamino pyrimidine  (cytosol)
   Genes: WP_021290547.1 or WP_021290653.1
2. Diaminohydroxyphosphoribosylaminopyrimidine deaminase
   H+ + H2O + 2 5 Diamino 6 hydroxy 4 5 phosphoribosylamino pyrimidine => 5-Amino-6-(5'-phosphoribosylamino)uracil + Ammonium  (cytosol)
   Genes: WP_038245848.1
Subsystem: Riboflavin metabolism

1. Quinon:iron(III) oxidoreductase
   2 Fe3+ [extracellular space] + Ubiquinol [cytosol] => 2 Fe2+ [extracellular space] + 2 H+ [extracellular space] + Ubiquinone [cytosol]
2. Ferredoxin NADPH linked hydrogenase
   2 H2 + NADP+ + Ferredoxin (oxidized form 4:2) <=> 3 H+ + NADPH + Ferredoxin (reduced form 4:2)  (cytosol)
Subsystem: Energy Metabolism

1. Glycine cleavage complex, EC 2.1.2.10
   5,6,7,8-Tetrahydrofolate + S Aminomethyldihydrolipoylprotein => 5,10-Methylenetetrahydrofolate + Ammonium + Dihydrolipolprotein  (cytosol)
   Genes: WP_038243779.1
Subsystem: One carbon pool by folate

1. Glycogen hydrolysis by samylases
   1124 H2O + Glycogen (n=1500 repeat units) (glc alpha 1,4/6 glc) => 750 D-Glucose + 375 Maltose  (extracellular space)
   Genes: WP_038246033.1
Subsystem: Glycogen Metabolism

1. Glutathione peridoxase, EC 1.11.1.9
   2 Reduced glutathione + Hydrogen peroxide => Oxidized glutathione + 2 H2O  (cytosol)
   Genes: WP_021288664.1
Subsystem: Glutathione metabolism

1. 2-hydroxyhepta-2,4-diene-1,7-dioate isomerase
   2-Hydroxyhepta-2-4-dienedioate <=> 2-Oxohept-3-ene-1,7-dioate  (cytosol)
   Genes: WP_021289039.1 or WP_021291954.1 or WP_038245540.1
Subsystem: Tyrosine metabolism

1. Hydroxymethylglutaryl-CoA lyase, EC 4.1.3.4
   Hydroxymethylglutaryl CoA => Acetoacetate + Acetyl-CoA  (cytosol)
   Genes: WP_021289317.1 or WP_038242756.1
Subsystem: Terpenoid backbone biosynthesis

1. Inositol 2-dehydrogenase, EC 1.1.1.18
   Myo-Inositol + NAD+ => H+ + NADH + 2-Inosose  (cytosol)
   Genes: WP_021288791.1 or WP_021289650.1 or WP_038241829.1 or WP_038244949.1
2. 3-oxoacid CoA-transferase (Succinyl-CoA: acetoacetate), EC 2.8.3.5
   Acetoacetate + Succinyl-CoA => Acetoacetyl-CoA + Succinate  (cytosol)
   Genes: WP_038242462.1 or (WP_021289045.1 and WP_038243036.1)
Subsystem: Central Metabolism

1. Potassium transport out via proton antiport
   Potassium [cytosol] + H+ [extracellular space] => H+ [cytosol] + Potassium [extracellular space]
   Genes: WP_021291037.1 or WP_021291038.1 or WP_021291040.1 or WP_021291041.1 or WP_021291369.1 or WP_038243656.1
Subsystem: Channel-type facilitator

1. Myo Inositol 1 phosphate synthase, EC 5.5.1.4
   D-Glucose 6-phosphate => 1D-myo-Inositol 1-phosphate  (cytosol)
Subsystem: Inositol phosphate metabolism

1. Methylmalonate-semialdehyde dehydrogenase (malonic semialdehyde), EC 1.2.1.27
   CoA + Malonate semialdehyde + NAD+ => Acetyl-CoA + CO2 + NADH  (cytosol)
   Genes: WP_021291812.1
Subsystem: Inositol Metabolism

1. Ammomnium proton dissociation
   H+ + Ammonia <=> Ammonium  (cytosol)
   Genes: none (spontaneous)
Subsystem: Other

1. Nucleoside-triphosphatase (ATP), EC 3.6.4.9
   ATP + H2O => ADP + H+ + Phosphate  (cytosol)
   Genes: WP_021290373.1 or WP_021291069.1 or WP_038244422.1
2. ATP maintenance requirement, EC 3.6.1.15, 3.6.1.3, 3.6.1.5
   ATP + H2O => ADP + H+ + Phosphate  (cytosol)
   Genes: none (spontaneous)
Subsystem: Biomass and maintenance functions

1. Pyruvate carboxylase, EC 6.4.1.1
   ATP + Bicarbonate + Pyruvate => ADP + H+ + Oxaloacetate + Phosphate  (cytosol)
   Genes: WP_021291347.1 or WP_038244497.1 or (WP_021291347.1 and WP_038244008.1)
2. Pyruvate dehydrogenase (dihydrolipoamide dehydrogenase) reversible, EC 1.8.1.4
   NAD+ + Dihydrolipoamide => H+ + NADH + Lipoamide  (cytosol)
   Genes: WP_021291723.1 or WP_038243226.1
Subsystem: TCA cycle

1. Pyruvate dehydrogenase (lipoamide), EC 1.2.4.1
   H+ + Pyruvate + Lipoamide => CO2 + S-Acetyldihydrolipoamide  (cytosol)
2. Pyruvate dehydrogenase (dihydrolipoamide) reversible, EC 2.3.1.12
   CoA + S-Acetyldihydrolipoamide <=> Acetyl-CoA + Dihydrolipoamide  (cytosol)
Subsystem: Gluconeogenesis

1. Phenylacetyl-CoA oxygenase/reductase
   H2 + O2 + Phenylacetyl-CoA => 1,2-Dihydroxy-1,2-dihydrophenylacetyl-CoA  (cytosol)
Subsystem: Phenylalanine metabolism

1. Pyridoxine oxidase, EC 1.4.3.5
   O2 + Pyridoxine => Hydrogen peroxide + Pyridoxal  (cytosol)
   Genes: WP_021288592.1
Subsystem: Vitamin B6 metabolism

1. RBK Dr, EC 2.7.1.16, 2.7.1.47
   ATP + D-Ribulose => ADP + H+ + D-Ribulose 5-phosphate  (cytosol)
   Genes: WP_038245567.1
Subsystem: Pentose and glucuronate interconversions

1. D-sorbitol transport via PEP:Pyr PTS
   Phosphoenolpyruvate [cytosol] + D-Sorbitol [extracellular space] => Pyruvate [cytosol] + D-Sorbitol 6-phosphate [cytosol]
Subsystem: PEP-dependent transporter

1. Succinyl-coA reductase (NADPH), EC 1.2.1.76
   H+ + NADPH + Succinyl-CoA <=> CoA + NADP+ + Succinic semialdehyde  (cytosol)
   Genes: WP_038247427.1
Subsystem: Oxidoreduction of electron transfer metabolites

1. Succinate transport via ABC system
   ATP [cytosol] + H2O [cytosol] + Succinate [extracellular space] => ADP [cytosol] + H+ [cytosol] + Phosphate [cytosol] + Succinate [cytosol]
   Genes: WP_021289555.1
Subsystem: SUCC transport

1. DTDP-4-dehydrorhamnose reductase, EC 1.1.1.133
   DTDP-L-rhamnose + NADP+ <=> DTDP-4-dehydro-6-deoxy-L-mannose + H+ + NADPH  (cytosol)
   Genes: WP_051739019.1
Subsystem: Lipopolysaccharide biosynthesis

1. Hydrogen peroxide reductase (thioredoxin), EC 1.11.1.16
   Hydrogen peroxide + Reduced thioredoxin => 2 H2O + Oxidized thioredoxin  (cytosol)
   Genes: (WP_021288616.1 and WP_021290853.1) or (WP_021290575.1 and WP_021290936.1) or (WP_021290575.1 and WP_021291363.1)
Subsystem: Cofactor and Prosthetic Group Metabolism

1. Thiaminase, EC 3.5.99.2
   H2O + Thiamin => 4-Amino-5-hydroxymethyl-2-methylpyrimidine + 4-Methyl-5-(2-hydroxyethyl)-thiazole + H+  (cytosol)
   Genes: WP_021288798.1
Subsystem: Thiamine metabolism

1. Tryptophan transaminase, EC 2.6.1.27
   2-Oxoglutarate + L-Tryptophan <=> L-Glutamate + Indolepyruvate  (cytosol)
   Genes: WP_021289284.1 or WP_021291385.1
Subsystem: Tryptophan metabolism

1. UDP-N-acetyl-D-glucosamine 2-epimerase (Hydrolysis), EC 5.1.3.7
   H2O + UDP-N-acetyl-D-glucosamine => N-Acetyl-D-mannosamine + H+ + UDP  (cytosol)
   Genes: WP_021288787.1 or WP_038242193.1
Subsystem: Aminosugar metabolism